Naphthalene and Anthracene degradation in Cupriavidus necator H16
Subsystem of Reference model reut, a genome-scale metabolic model of Cupriavidus necator H16. It holds 17 reactions and 24 genes.

- 2.5 H2 + Phenylboronic acid + Oxygen => Phenol + 3 H2O in the cytosol. Oxidoreductase (EC 1.14.-.-), encoded by (H16_B2129) or (H16_B0738) or (H16_B0730).
- Phenol + Oxygen + H+ + Nicotinamide adenine dinucleotide phosphate -reduced => H2O + Nicotinamide adenine dinucleotide phosphate + Catechol in the cytosol. phenol 2-monooxygenase (EC 1.14.13.7), encoded by H16_B0539 and H16_B0540 and H16_B0541 and H16_B0542 and H16_B0543 and H16_B0544.
- Oxygen + Anthracene + H2 => Anthracene-9,10-dihydrodiol in the cytosol. Oxidoreductase (EC 1.14.-.-), encoded by (H16_B2129) or (H16_B0738) or (H16_B0730).
- Nicotinamide adenine dinucleotide -reduced + Oxygen + 1-Hydroxy-2-naphthoate + 2 H+ => H2O + Naphthalene-1,2-diol + Nicotinamide adenine dinucleotide + CO2 in the cytosol. salicylate hydroxylase (EC 1.14.13.1), encoded by (H16_A0578) or (H16_B0876) or (H16_A0922) or (H16_A1785) or (H16_B0750).
- 2 H+ + Nicotinamide adenine dinucleotide -reduced + Salicylate + Oxygen => Nicotinamide adenine dinucleotide + H2O + CO2 + Catechol in the cytosol. salicylate hydroxylase (EC 1.14.13.1), encoded by (H16_A0578) or (H16_B0876) or (H16_A0922) or (H16_A1785) or (H16_B0750).
- Oxygen + 1,2-Dihydroxynaphthalene-6-sulfonate => (Z)-4-(2-Hydroxy-5-sulfonatophenyl)-2-oxo-3-butenoate + H+ in the cytosol. 2-nitropropane dioxygenase (EC 1.13.11.-), encoded by (H16_B0757) or (H16_B1109) or (H16_B1420) or (H16_B0223) or (H16_B1836) or (H16_A0633).
- H2 + Oxygen + Nitrobenzene => H+ + Nitrite + Catechol in the cytosol. Oxidoreductase (EC 1.14.-.-), encoded by (H16_B2129) or (H16_B0738) or (H16_B0730).
- Aniline + H2 + Oxygen + H+ => Catechol + Ammonium in the cytosol. Oxidoreductase (EC 1.14.-.-), encoded by (H16_B2129) or (H16_B0738) or (H16_B0730).
- H+ + Phenanthracene + Oxygen + Nicotinamide adenine dinucleotide -reduced => Nicotinamide adenine dinucleotide + H2O + Phenanthrene-9,10-oxide in the cytosol. chlorophenol 4-monooxygenase (EC 1.14.13.-), encoded by (H16_B2135) or (H16_B0495) or (H16_A1145) or (H16_B1480).
- H+ + Salicylate + Oxygen + Nicotinamide adenine dinucleotide -reduced => Nicotinamide adenine dinucleotide + 2,5-Dihydroxybenzoate + H2O in the cytosol. chlorophenol 4-monooxygenase (EC 1.14.13.-), encoded by (H16_B2135) or (H16_B0495) or (H16_A1145) or (H16_B1480).
- Oxygen + Phenanthracene + Nicotinamide adenine dinucleotide -reduced + H+ => Nicotinamide adenine dinucleotide + Phenanthrene-1,2-oxide + H2O in the cytosol. chlorophenol 4-monooxygenase (EC 1.14.13.-), encoded by (H16_B2135) or (H16_B0495) or (H16_A1145) or (H16_B1480).
- Phenanthracene + H+ + Oxygen + Nicotinamide adenine dinucleotide -reduced => 1-Phenanthrol + Nicotinamide adenine dinucleotide + H2O in the cytosol. chlorophenol 4-monooxygenase (EC 1.14.13.-), encoded by (H16_B2135) or (H16_B0495) or (H16_A1145) or (H16_B1480).
- Salicylate + Oxygen + Nicotinamide adenine dinucleotide phosphate -reduced + H+ => 2,5-Dihydroxybenzoate + Nicotinamide adenine dinucleotide phosphate + H2O in the cytosol. chlorophenol 4-monooxygenase (EC 1.14.13.-), encoded by (H16_B2135) or (H16_B0495) or (H16_A1145) or (H16_B1480).
- 1,2-Anthracenediol + Oxygen => 3-(2-Carboxyvinyl)naphthalene-2-carboxylic acid + 2 H+ in the cytosol. 2-nitropropane dioxygenase (EC 1.13.11.-), encoded by (H16_B0757) or (H16_B1109) or (H16_B1420) or (H16_B0223) or (H16_B1836) or (H16_A0633).
- 1,2-Anthracenediol + Oxygen => 4-(3-Hydroxy-2-naphthyl)-2-oxobut-3-enoic acid + H+ in the cytosol. 2-nitropropane dioxygenase (EC 1.13.11.-), encoded by (H16_B0757) or (H16_B1109) or (H16_B1420) or (H16_B0223) or (H16_B1836) or (H16_A0633).
- H+ + Nicotinamide adenine dinucleotide -reduced + Phenanthracene + Oxygen => Nicotinamide adenine dinucleotide + (+)-cis-3,4-Dihydrophenanthrene-3,4-diol in the cytosol. 2-nitropropane dioxygenase (EC 1.13.11.-), encoded by (H16_B0757) or (H16_B1109) or (H16_B1420) or (H16_B0223) or (H16_B1836) or (H16_A0633).
- 3-Hydroxy-2-naphthoate + Oxygen => 3-[6-(Carboxymethylene)cyclohexa-2,4-dien-1-ylidene]-2-oxopropanate + H+ in the cytosol. 2-nitropropane dioxygenase (EC 1.13.11.-), encoded by (H16_B0757) or (H16_B1109) or (H16_B1420) or (H16_B0223) or (H16_B1836) or (H16_A0633).

Genes: H16_B2129, H16_B0738, H16_B0730, H16_A0578, H16_B0876, H16_A0922, H16_A1785, H16_B0750, H16_B0757, H16_B1109, H16_B1420, H16_B0223, H16_B1836, H16_A0633, H16_B0539, H16_B0540, H16_B0541, H16_B0542, H16_B0543, H16_B0544, H16_B2135, H16_B0495, H16_A1145, H16_B1480